NL_bin_2_pep (JianfengLiu1/Biohydrogen_GEMs_iMeta): Histidine metabolism
Organism: an organism or community that the file does not name
10 reactions and 11 genes.
The model file names no subsystems; reactions are grouped by the subsystem or pathway that their identifiers have in BiGG, VMH, KEGG or MetaCyc, so a group may be only a fragment of its pathway.

reaction | equation | compartment | EC | gene rule | PMID
Phosphoribosylpyrophosphate synthetase | ATP + Alpha-D-Ribose 5-phosphate ⇌ AMP + H+ + 5-Phospho-alpha-D-ribose 1-diphosphate | cytosol | 2.7.6.1 | NL_bin_2_GM000757 | -
ATP phosphoribosyltransferase | ATP + 5-Phospho-alpha-D-ribose 1-diphosphate → Diphosphate + 1-(5-Phosphoribosyl)-ATP | cytosol | 2.4.2.17 | NL_bin_2_GM001158 | -
Phosphoribosyl-ATP pyrophosphatase | H2O + 1-(5-Phosphoribosyl)-ATP → H+ + Diphosphate + 1-(5-Phosphoribosyl)-AMP | cytosol | 3.6.1.31 | NL_bin_2_GM001157 | -
Phosphoribosyl-AMP cyclohydrolase | H2O + 1-(5-Phosphoribosyl)-AMP → 1-(5-Phosphoribosyl)-5-[(5-phosphoribosylamino)methylideneamino]imidazole-4-carboxamide | cytosol | 3.5.4.19 | NL_bin_2_GM001157 | -
1-(5-phosphoribosyl)-5-[(5-phosphoribosylamino)methylideneamino)imidazole-4-carboxamide isomerase | 1-(5-Phosphoribosyl)-5-[(5-phosphoribosylamino)methylideneamino]imidazole-4-carboxamide ⇌ 5-[(5-phospho-1-deoxyribulos-1-ylamino)methylideneamino]-1-(5-phosphoribosyl)imidazole-4-carboxamide | cytosol | 5.3.1.16 | NL_bin_2_GM000736 | -
Imidazole-glycerol-3-phosphate synthase | L-Glutamine + 5-[(5-phospho-1-deoxyribulos-1-ylamino)methylideneamino]-1-(5-phosphoribosyl)imidazole-4-carboxamide → 5-Amino-1-(5-Phospho-D-ribosyl)imidazole-4-carboxamide + D-erythro-1-(Imidazol-4-yl)glycerol 3-phosphate + L-Glutamate + H+ | cytosol | 2.4.2.-, 4.1.3.- | NL_bin_2_GM000214 or NL_bin_2_GM001261 or (NL_bin_2_GM001261 and NL_bin_2_GM001262) | -
Imidazoleglycerol-phosphate dehydratase | D-erythro-1-(Imidazol-4-yl)glycerol 3-phosphate → H2O + 3-(Imidazol-4-yl)-2-oxopropyl phosphate | cytosol | 4.2.1.19 | - | -
Histidinol-phosphate transaminase | L-Glutamate + 3-(Imidazol-4-yl)-2-oxopropyl phosphate → 2-Oxoglutarate + L-Histidinol phosphate | cytosol | 2.6.1.9 | NL_bin_2_GM000728 | -
Histidinol-phosphatase | H2O + L-Histidinol phosphate → L-Histidinol + Phosphate | cytosol | 3.1.3.15 | NL_bin_2_GM000715 or NL_bin_2_GM001321 | -
Histidinol dehydrogenase | H2O + L-Histidinol + 2 NAD+ → 3 H+ + L-Histidine + 2 NADH | cytosol | 1.1.1.23 | NL_bin_2_GM000747 | -